One subsystem of reduced_model_S27 (LewisLabUCSD/iCHO3K), a genome-scale metabolic model of an organism or community that the file does not name: 3 reactions.

1. R group artificial flux
   tetradecanoyl-coa (n-c14:0coa) [cytosol] => 0.125 CoA [mitochondrion] + 0.875 R group 1 Coenzyme A [cytosol]

2. R group artificial flux
   0.25 CoA [mitochondrion] + 2 H+ [mitochondrion] + 2 NADPH [mitochondrion] + 2 FADH2 [mitochondrion] + c20:4-coa [cytosol] => 2 NADP+ [mitochondrion] + 2 FAD [mitochondrion] + 1.25 r group 2 coenzyme a [cytosol]

3. R group to palmitate conversion
   rtotal3coa c <=> palmitoyl-coa (n-c16:0coa)  (mitochondrion)

Subsystem: R GROUP SYNTHESIS